Pyruvate metabolism in Rhodococcus aetherivorans
Subsystem of KBase model GCF_000982715.1, a genome-scale metabolic model of Rhodococcus aetherivorans. It holds 10 reactions and 17 genes.
The model file names no subsystems; reactions are grouped by the subsystem or pathway that their identifiers have in BiGG, VMH, KEGG or MetaCyc, so a group may be only a fragment of its pathway.

reaction | equation | compartment | EC | gene rule | PMID
(S)-lactaldehyde:NAD+ oxidoreductase | H2O + NAD + L-Lactaldehyde <=> NADH + 2 H+ + L-Lactate | cytosol | 1.2.1.-, 1.2.1.21, 1.2.1.22 | AAT18_RS17375 | -
(S)-Lactate:ferricytochrome-c 2-oxidoreductase | 2 Cytochrome c3+ + L-Lactate <=> Pyruvate + 2 H+ + 2 Cytochrome c2+ | cytosol | 1.1.2.3 | AAT18_RS12305 | -
ATP:pyruvate,water phosphotransferase | H2O + ATP + Pyruvate => Phosphate + AMP + Phosphoenolpyruvate + 3 H+ | cytosol | 2.7.9.2 | AAT18_RS21185 and AAT18_RS19600 and AAT18_RS13085 | -
phosphate:oxaloacetate carboxy-lyase (adding phosphate;phosphoenolpyruvate-forming) | Phosphate + Oxaloacetate + H+ <=> H2O + CO2 + Phosphoenolpyruvate | cytosol | 4.1.1.31 | AAT18_RS13160 | -
Acetyl phosphate phosphohydrolase | H2O + Acetylphosphate => Phosphate + Acetate + H+ | cytosol | 3.6.1.7 | AAT18_RS11300 | -
(R)-S-Lactoylglutathione hydrolase | H2O + (R)-S-Lactoylglutathione => GSH + H+ + D-Lactate | cytosol | 3.1.2.6 | AAT18_RS12515 and AAT18_RS14420 and AAT18_RS01710 | -
(R)-S-Lactoylglutathione methylglyoxal-lyase (isomerizing) | (R)-S-Lactoylglutathione <=> GSH + 2-Oxopropanal | cytosol | 4.4.1.5 | AAT18_RS15855 and AAT18_RS17455 and AAT18_RS05975 and AAT18_RS23450 | -
acetyl-CoA:glyoxylate C-acetyltransferase (thioester-hydrolysing, carboxymethyl-forming) | H2O + Acetyl-CoA + Glyoxalate => CoA + H+ + L-Malate | cytosol | 2.3.3.9, 4.1.3.2 | AAT18_RS14055 | -
(S)-Malate:(acceptor) oxidoreductase | FAD + H+ + L-Malate <=> Oxaloacetate + FADH2 | cytosol | 1.1.5.4 | AAT18_RS11550 | -
(S)-malate:NAD+ oxidoreductase (decarboxylating) | NAD + L-Malate => NADH + CO2 + Pyruvate | cytosol | 1.1.1.38, 1.1.1.39 | AAT18_RS08525 | -

Genes: AAT18_RS11550, AAT18_RS21185, AAT18_RS19600, AAT18_RS13085, AAT18_RS13160, AAT18_RS12305, AAT18_RS17375, AAT18_RS08525, AAT18_RS11300, AAT18_RS12515, AAT18_RS14420, AAT18_RS01710, AAT18_RS14055, AAT18_RS15855, AAT18_RS17455, AAT18_RS05975, AAT18_RS23450